Oxidative Phosphorylation in Lacticaseibacillus paracasei subsp. paracasei
Subsystem of KBase model GCF_000829035.1, a genome-scale metabolic model of Lacticaseibacillus paracasei subsp. paracasei. It holds 5 reactions and 9 genes.
The model file names no subsystems; reactions are grouped by the subsystem or pathway that their identifiers have in BiGG, VMH, KEGG or MetaCyc, so a group may be only a fragment of its pathway.

1. hydrogenase (ubiquinone-8: 2 protons), EC 1.18.99.1
   2 H+ [cytosol] + H2 [cytosol] + Ubiquinone-8 [cytosol] => 2 H+ [extracellular space] + Ubiquinol-8 [cytosol]
   Genes: LBPC_RS00065 and LBPC_RS11035

2. lactate oxidation, EC 1.1.2.3
   L-Lactate + Ubiquinone-8 => Pyruvate + Ubiquinol-8  (cytosol)
   Genes: LBPC_RS02820 and LBPC_RS06505 and LBPC_RS13220 and LBPC_RS12950

3. glycerol-3-phosphate dehydrogenase (menaquinone-8), EC 1.1.99.5
   Glycerol-3-phosphate + Menaquinone 8 => Glycerone-phosphate + Menaquinol 8  (cytosol)
   Genes: LBPC_RS02955

4. cytochrome oxidase bd (menaquinol-8: 2 protons)
   0.5 O2 [cytosol] + 2 H+ [cytosol] + Menaquinol 8 [cytosol] => H2O [cytosol] + 2 H+ [extracellular space] + Menaquinone 8 [cytosol]
   Genes: (LBPC_RS00065 and LBPC_RS11035) or (LBPC_RS00070 and LBPC_RS11030)

5. L-Lactate dehydrogenase (menaquinone), EC 1.1.2.3
   L-Lactate + Menaquinone 8 => Pyruvate + Menaquinol 8  (cytosol)
   Genes: LBPC_RS02820 and LBPC_RS06505 and LBPC_RS13220 and LBPC_RS12950

Genes: LBPC_RS00065, LBPC_RS11035, LBPC_RS02820, LBPC_RS06505, LBPC_RS13220, LBPC_RS12950, LBPC_RS02955, LBPC_RS00070, LBPC_RS11030